Valine, leucine and isoleucine degradation - Janthinobacterium sp. Marseille
KEGG pathway mms00280
Organism: Janthinobacterium sp. Marseille (Prokaryotes > Bacteria > Betaproteobacteria > Janthinobacterium)
Projected from a reference pathway through KEGG orthologs, so not all of it need apply to this organism.
Only part of this genome's gene assignments is listed here.
Class: Metabolism > Amino acid metabolism

## Reactions
  L-Leucine <=> 4-Methyl-2-oxopentanoate. L-Leucine + 2-Oxoglutarate <=> 4-Methyl-2-oxopentanoate + L-Glutamate (R01090, EC 2.6.1.42). Catalysed by branched-chain amino acid aminotransferase: ilvE (mma_2848).
  Enzyme N6-(dihydrolipoyl)lysine => Enzyme N6-(lipoyl)lysine. Enzyme N6-(dihydrolipoyl)lysine + NAD+ <=> Enzyme N6-(lipoyl)lysine + NADH + H+ (R07618, EC 1.8.1.4). Catalysed by dihydrolipoyl dehydrogenase: lpdA (mma_0676), pdhD1 (mma_1514), pdhD2 (mma_3575).
  (S)-3-Hydroxy-3-methylglutaryl-CoA => Acetoacetate. (S)-3-Hydroxy-3-methylglutaryl-CoA <=> Acetyl-CoA + Acetoacetate (R01360, EC 4.1.3.4). Catalysed by hydroxymethylglutaryl-CoA lyase: hmgL (mma_0124).
  (S)-Methylmalonyl-CoA <=> (R)-Methylmalonyl-CoA. (R)-Methylmalonyl-CoA <=> (S)-Methylmalonyl-CoA (R02765, EC 5.1.99.1). Catalysed by methylmalonyl-CoA/ethylmalonyl-CoA epimerase: mma_1881.
  2-Methylbut-2-enoyl-CoA => (2S,3S)-3-Hydroxy-2-methylbutanoyl-CoA. (2S,3S)-3-Hydroxy-2-methylbutanoyl-CoA <=> 2-Methylbut-2-enoyl-CoA + H2O (R04204, EC 4.2.1.17). Catalysed by enoyl-CoA hydratase: paaG1 (mma_0240).
  2-Methylacetoacetyl-CoA => Propanoyl-CoA + Acetyl-CoA. Propanoyl-CoA + Acetyl-CoA <=> CoA + 2-Methylacetoacetyl-CoA (R00927, EC 2.3.1.16). Catalysed by acetyl-CoA acyltransferase: fadA (mma_3089).
  Acetyl-CoA <=> Acetoacetyl-CoA. 2 Acetyl-CoA <=> CoA + Acetoacetyl-CoA (R00238, EC 2.3.1.16, 2.3.1.9). Catalysed by acetyl-CoA C-acetyltransferase: atoB (mma_0555); acetyl-CoA acyltransferase: fadA.
  2-Methylprop-2-enoyl-CoA => (S)-3-Hydroxyisobutyryl-CoA. 2-Methylprop-2-enoyl-CoA + H2O <=> (S)-3-Hydroxyisobutyryl-CoA (R04224, EC 4.2.1.17). Catalysed by enoyl-CoA hydratase: paaG1.
  3-Methylcrotonyl-CoA <=> 3-Hydroxyisovaleryl-CoA. 3-Hydroxyisovaleryl-CoA <=> 3-Methylcrotonyl-CoA + H2O (R04137, EC 4.2.1.17). Catalysed by enoyl-CoA hydratase: paaG1.
  Acetoacetate <=> Acetoacetyl-CoA. Succinyl-CoA + Acetoacetate <=> Succinate + Acetoacetyl-CoA (R00410, EC 2.8.3.5). Catalysed by 3-oxoacid CoA-transferase subunit A: scoA (mma_1481); 3-oxoacid CoA-transferase subunit B: scoB (mma_1482).
  L-Valine <=> 3-Methyl-2-oxobutanoic acid. L-Valine + 2-Oxoglutarate <=> 3-Methyl-2-oxobutanoic acid + L-Glutamate (R01214, EC 2.6.1.42). Catalysed by branched-chain amino acid aminotransferase: ilvE.
  2-Methyl-3-oxopropanoate => Propanoyl-CoA. 2-Methyl-3-oxopropanoate + CoA + NAD+ <=> Propanoyl-CoA + CO2 + NADH + H+ (R00922, EC 1.2.1.27). Catalysed by malonate-semialdehyde dehydrogenase (acetylating) / methylmalonate-semialdehyde dehydrogenase: mmsA (mma_3642).
  L-Isoleucine <=> (S)-3-Methyl-2-oxopentanoic acid. L-Isoleucine + 2-Oxoglutarate <=> (S)-3-Methyl-2-oxopentanoic acid + L-Glutamate (R02199, EC 2.6.1.42). Catalysed by branched-chain amino acid aminotransferase: ilvE.
  L-3-Aminoisobutanoate <=> (S)-Methylmalonate semialdehyde. L-Alanine + (S)-Methylmalonate semialdehyde <=> Pyruvate + L-3-Aminoisobutanoate (R04187, EC 2.6.1.18). Catalysed by beta-alanine--pyruvate transaminase: mma_2491.
